One subsystem of Model Exported from COBRA Toolbox (hongzhonglu/yeast_GEM_multi_omics_analysis), a genome-scale metabolic model of Saccharomyces cerevisiae S288C: 9 reactions and 7 genes.

1. aldehyde dehydrogenase (tryptophol, NAD)
   H+ + indol-3-ylacetaldehyde + NADH => NAD + tryptophol  (cytoplasm)
   Genes: ADH5 [YBR145W] or SFA1 [YDL168W] or ADH1 [YOL086C]

2. aldehyde dehydrogenase (tryptophol, NAD)
   H+ + indol-3-ylacetaldehyde + NADH => NAD + tryptophol  (cytoplasm)
   Genes: ADH4 [YGL256W] or ADH3 [YMR083W]

3. tyrosine transaminase
   3-(4-hydroxyphenyl)pyruvate + L-glutamate <=> 2-oxoglutarate + L-tyrosine  (cytoplasm)
   Genes: ARO8 [YGL202W]

4. tyrosine transaminase
   3-(4-hydroxyphenyl)pyruvate + L-glutamate => 2-oxoglutarate + L-tyrosine  (cytoplasm)
   Genes: AAT2 [YLR027C]

5. acid phosphatase / phosphotransferase
   H2O + O(4)-phospho-L-tyrosine => L-tyrosine + phosphate  (cytoplasm)

6. 4-Hydroxyphenylpyruvate:oxygen oxidoreductase (hydroxylating,decarboxylating)
   3-(4-hydroxyphenyl)pyruvate + oxygen => CO2 + homogentisate  (cytoplasm)

7. Homogentisate:oxygen 1,2-oxidoreductase (decyclizing)
   oxygen + homogentisate => H+ + 4-maleylacetoacetate  (cytoplasm)

8. 4-Maleylacetoacetate cis-trans-isomerase
   4-maleylacetoacetate => 4-fumarylacetoacetate  (cytoplasm)

9. 4-fumarylacetoacetate fumarylhydrolase
   H2O + 4-fumarylacetoacetate => fumarate + H+ + acetoacetate  (cytoplasm)

Subsystem: Tyrosine metabolism